Valine, leucine and isoleucine degradation in Prevotella melaninogenica ATCC 25845
Subsystem of Prevotella_melaninogenica_ATCC_25845_SEED_model (Waschina/gapseqEval), a genome-scale metabolic model of Prevotella melaninogenica ATCC 25845. It holds 4 reactions and 2 genes.
The model file names no subsystems; reactions are grouped by the subsystem or pathway that their identifiers have in BiGG, VMH, KEGG or MetaCyc, so a group may be only a fragment of its pathway.

1. L-Isoleucine:2-oxoglutarate aminotransferase (rxn01575_c0), EC 2.6.1.42
   2-Oxoglutarate + L-Isoleucine ⇌ L-Glutamate + 3MOP  (cytosol_0)
   Genes: fig|553174.6.peg.812

2. L-Valine:2-oxoglutarate aminotransferase (rxn00903_c0), EC 2.6.1.42, 2.6.1.6
   2-Oxoglutarate + L-Valine ⇌ L-Glutamate + 3-Methyl-2-oxobutanoate  (cytosol_0)
   Genes: fig|553174.6.peg.812

3. L-Leucine:2-oxoglutarate aminotransferase (rxn00806_c0), EC 2.6.1.42, 2.6.1.6, 2.6.1.67
   2-Oxoglutarate + L-Leucine ⇌ L-Glutamate + 4MOP  (cytosol_0)
   Genes: fig|553174.6.peg.812

4. (2S)-alpha-Leucine 2,3-aminomutase (rxn00807_c0), EC 5.4.3.7
   L-Leucine ⇌ L-beta-Leucine  (cytosol_0)
   Genes: fig|553174.6.peg.1036

Genes: fig|553174.6.peg.812, fig|553174.6.peg.1036